Cardiolipin Biosynthesis CL(8:0/i-18:0/i-19:0/23:0) (SMP0460236)

Organism: Homo sapiens
Category: Metabolite Pathway / Metabolic

Description
Cardiolipin (CL) is an important component of the inner mitochondrial membrane where it constitutes about 20% of the total lipid composition. It is essential for the optimal function of numerous enzymes that are involved in mitochondrial energy metabolism (Wikipedia). Cardiolipin biosynthesis occurs mainly in the mitochondria, but there also exists an alternative synthesis route for CDP-diacylglycerol that takes place in the endoplasmic reticulum. This second route may supplement this pathway. All membrane-localized enzymes are coloured dark green in the image. First, dihydroxyacetone phosphate (or glycerone phosphate) from glycolysis is used by the cytosolic enzyme glycerol-3-phosphate dehydrogenase [NAD(+)] to synthesize sn-glycerol 3-phosphate. Second, the mitochondrial outer membrane enzyme glycerol-3-phosphate acyltransferase esterifies an acyl-group to the sn-1 position of sn-glycerol 3-phosphate to form 1-acyl-sn-glycerol 3-phosphate (lysophosphatidic acid or LPA). Third, the enzyme 1-acyl-sn-glycerol-3-phosphate acyltransferase converts LPA into phosphatidic acid (PA or 1,2-diacyl-sn-glycerol 3-phosphate) by esterifying an acyl-group to the sn-2 position of the glycerol backbone. PA is then transferred to the inner mitochondrial membrane to continue cardiolipin synthesis. Fourth, magnesium-dependent phosphatidate cytidylyltransferase catalyzes the conversion of PA into CDP-diacylglycerol. Fifth, CDP-diacylglycerol--glycerol-3-phosphate 3-phosphatidyltransferase synthesizes phosphatidylglycerophosphate (PGP). Sixth, phosphatidylglycerophosphatase and protein-tyrosine phosphatase dephosphorylates PGP to form phosphatidylglycerol (PG). Last, cardiolipin synthase catalyzes the synthesis of cardiolipin by transferring a phosphatidyl group from a second CDP-diacylglycerol to PG. It requires a divalent metal cation cofactor.

Reactions among these elements
1. Dihydroxyacetone phosphate + NADH => Glycerol 3-phosphate + NAD; catalysed by Glycerol-3-phosphate dehydrogenase [NAD(+)], cytoplasmic (GPD1)
2. Octanoyl-CoA + Glycerol 3-phosphate => Coenzyme A + LysoPA(8:0/0:0); catalysed by Glycerol-3-phosphate acyltransferase (GPAM)
3. LysoPA(8:0/0:0) + Isooctadecanoyl-CoA => Coenzyme A + PA(8:0/i-18:0); catalysed by 1-Acyl-sn-glycerol-3-phosphate acyltransferase epsilon

Proteins
Glycerol-3-phosphate dehydrogenase [NAD(+)], cytoplasmic (GPD1, P21695); 1-Acyl-sn-glycerol-3-phosphate acyltransferase epsilon (AGPAT5, Q9NUQ2); Phosphatidate cytidylyltransferase 2 (CDS2, O95674); CDP-diacylglycerol--glycerol-3-phosphate 3-phosphatidyltransferase, mitochondrial (PGS1, Q32NB8); Phosphatidylglycerophosphatase and protein-tyrosine phosphatase 1 (PTPMT1, Q8WUK0); Cardiolipin synthase (CRLS1, Q9UJA2); Glycerol-3-phosphate acyltransferase

Genes in the diagram
GPAM

Metabolites
Coenzyme A; Cytidine monophosphate; Cytidine triphosphate; Dihydroxyacetone phosphate; Glycerol 3-phosphate; Hydrogen Ion; Isooctadecanoyl-CoA; LysoPA(8:0/0:0); NAD; NADH; Octanoyl-CoA; PA(8:0/i-18:0); PG(16:0/16:0); Phosphate; Pyrophosphate; Water

References
PMID 16678169, PMID 21173190, PMID 22409430, PMID 16460752, PMID 24549054, PMID 7772607, PMID 14702039, PMID 17974005